One subsystem of Andres (Talon-Jost/SynCom), a genome-scale metabolic model of an organism or community that the file does not name: 3 reactions and 1 gene.

reaction | equation | compartment | EC | gene rule | PMID
4-Trimethylammoniobutanoate,2-oxoglutarate:oxygen oxidoreductase (3-hydroxylating) | O2 + 2-Oxoglutarate + gamma-butyrobetaine -> CO2 + Succinate + Carnitine | cytosol | 1.14.11.1 | gnl_DSMZ_unitig_0_quiver_consensus_6516851_6517993 | -
3-Dehydroxycarnitine:oxygen oxidoreductase (3-hydroxylating) | 3-Dehydroxycarnitine <-> Carnitine | cytosol | 1.14.11.1 | gnl_DSMZ_unitig_0_quiver_consensus_6516851_6517993 | -
4-Trimethylammoniobutanoate,2-oxoglutarate:oxygen oxidoreductase (3-hydroxylating) | O2 + 2-Oxoglutarate + gamma-butyrobetaine -> CO2 + Succinate + D-Carnitine | cytosol | 1.14.11.1 | gnl_DSMZ_unitig_0_quiver_consensus_6516851_6517993 | -

Subsystem: gamma-butyrobetaine degradation